One subsystem of Path2Models BMID000000140566, a genome-scale metabolic model of Bos taurus: 1 reaction and 2 genes.
The model assigns no subsystems; reactions are grouped by the KEGG pathway of their KEGG reaction, so a group may be only a fragment of its pathway. Arrows are two-way because the pipeline did not curate directions.

1. Acetyl-CoA:carbon-dioxide ligase (ADP-forming), EC 6.4.1.2
   H(+) + malonyl-CoA(5-) + ADP + phosphate <=> acetyl-CoA(4-) + ATP + bicarbonate  (intracellular)
   Genes: ACACA or ACACB
   KEGG R00742

Subsystem: Aflatoxin biosynthesis